De Novo Triacylglycerol Biosynthesis TG(20:0/20:0/18:3(6Z,9Z,12Z)) (SMP0152645)

Organism: Bos taurus
Category: Metabolite Pathway / Metabolic
Propagated by homology from SMP0018965

Reactions among these elements:
1. Dihydroxyacetone phosphate + NADH => Glycerol 3-phosphate + NAD; catalyst: Glycerol-3-phosphate dehydrogenase [NAD(+)], cytoplasmic (GPD1)
2. Eicosanoyl-CoA + Glycerol 3-phosphate => Coenzyme A + LysoPA(20:0/0:0); catalyst: Glycerol-3-phosphate acyltransferase (GNPAT)
3. LysoPA(20:0/0:0) + Eicosanoyl-CoA => Coenzyme A + PA(20:0/20:0); catalyst: 1-Acyl-sn-glycerol-3-phosphate acyltransferase (AGPAT1)
4. PA(20:0/20:0) + Water => DG(20:0/20:0/0:0) + Phosphate; catalyst: Phosphatidate phosphatase
5. DG(20:0/20:0/0:0) + γ-Linolenoyl-CoA => TG(20:0/20:0/18:3(6Z,9Z,12Z)) + Coenzyme A; catalyst: Diacylglycerol O-acyltransferase

Proteins:
Glycerol-3-phosphate dehydrogenase [NAD(+)], cytoplasmic (GPD1, Q5EA88)

Metabolites:
Coenzyme A; DG(20:0/20:0/0:0); Dihydroxyacetone phosphate; Eicosanoyl-CoA; Glycerol 3-phosphate; Hydrogen Ion; LysoPA(20:0/0:0); NAD; NADH; PA(20:0/20:0); Phosphate; TG(20:0/20:0/18:3(6Z,9Z,12Z)); Water; γ-Linolenoyl-CoA

Summary:
A triglyceride (TG, triacylglycerol, TAG, or triacylglyceride) is an ester derived from glycerol and three fatty acids. Triglycerides are the main constituents of body fat in humans and other animals, as well as vegetable fat. They are also present in the blood to enable the bidirectional transference of adipose fat and blood glucose from the liver, and are a major component of human skin oils. (Wikipedia) De novo biosynthesis of triglycerides is also known as the phosphatidic acid pathway, and it is mainly associated with the liver and adipose tissue. All membrane-localized enzymes are coloured dark green in the image. First, dihydroxyacetone phosphate (or glycerone phosphate) from glycolysis is used by the cytosolic enzyme glycerol-3-phosphate dehydrogenase [NAD(+)] to synthesize sn-glycerol 3-phosphate. Second, the mitochondrial outer membrane enzyme glycerol-3-phosphate acyltransferase esterifies an acyl-group to the sn-1 position of sn-glycerol 3-phosphate to form 1-acyl-sn-glycerol 3-phosphate (lysophosphatidic acid or LPA). The next three steps are localized to the endoplasmic reticulum membrane. The enzyme 1-acyl-sn-glycerol-3-phosphate acyltransferase converts LPA into phosphatidic acid (1,2-diacyl-sn-glycerol 3-phosphate) by esterifying an acyl-group to the sn-2 position of the glycerol backbone. Next, magnesium-dependent phosphatidate phosphatase catalyzes the conversion of phosphatidic acid into diacylglycerol. Last, the enzyme diacylglycerol O-acyltransferase synthesizes triacylglycerol from diacylglycerol and a fatty acyl-CoA.

References:
PMID 16305752, PMID 16276094, PMID 11860120, PMID 19393038, PMID 11827942, PMID 12077321